One subsystem of iCre1355_auto (FarukEfe/McMasterU-iGEM-2025-Modelling), a genome-scale metabolic model of Chlamydomonas reinhardtii: 23 reactions and 20 genes.

1. epimelibiose galactohydrolase, EC 3.2.1.22
   Epimelibiose + H2O → D-Mannose + D-Galactose  (chloroplast)
   Genes: Cre01.g026250.t1.2 or Cre16.g666334.t1.1 or Cre16.g666334.t2.1 or Cre16.g666334.t3.1

2. galactokinase, chloroplast, EC 2.7.1.6
   ATP + D-Galactose → ADP + alpha-D-Galactose 1-phosphate + H+  (chloroplast)
   Genes: Cre02.g107600.t1.2

3. galactokinase
   ATP + D-Galactose → ADP + alpha-D-Galactose 1-phosphate + H+  (cytosol)
   Genes: Cre17.g732300.t1.2 or Cre02.g107600.t1.2

4. galactose oxidase, EC 1.1.3.9
   D-Galactose + O2 + H2O → D-Galactonate + Hydrogen peroxide + H+  (nucleus)
   Genes: Cre06.g278252.t1.1

5. galactosylglycerol galactohydrolase, EC 3.2.1.22
   Galactosylglycerol + H2O → D-Galactose + Glycerol  (chloroplast)
   Genes: Cre01.g026250.t1.2 or Cre16.g666334.t1.1 or Cre16.g666334.t2.1 or Cre16.g666334.t3.1

6. Lactose galactohydrolase, EC 3.2.1.108, 3.2.1.23
   Lactose + H2O → alpha-D-glucose + D-Galactose  (chloroplast)
   Genes: Cre02.g117200.t1.2 or Cre02.g117250.t1.1 or Cre02.g117250.t2.1 or Cre02.g119700.t1.1 or Cre08.g379450.t1.1

7. Melibiitol galactohydrolase, EC 3.2.1.22
   melibiitol + H2O → D-Sorbitol + D-Galactose  (chloroplast)
   Genes: Cre01.g026250.t1.2 or Cre16.g666334.t1.1 or Cre16.g666334.t2.1 or Cre16.g666334.t3.1

8. 3-O-alpha-D-Galactosyl-1D-myo-inositol galactohydrolase, EC 3.2.1.22
   1-alpha-D-Galactosyl-myo-inositol + H2O → myo-Inositol + D-Galactose  (chloroplast)
   Genes: Cre01.g026250.t1.2 or Cre16.g666334.t1.1 or Cre16.g666334.t2.1 or Cre16.g666334.t3.1

9. Glucuronokinase
   ATP + D-Glucuronate → ADP + D-Glucuronate 1-phosphate  (cytosol)
   Genes: Cre02.g107600.t1.2

10. UTP---glucose-1-phosphate uridylyltransferase
   UTP + D-Glucose 1-phosphate + H+ → Diphosphate + UDP-glucose  (cytosol)
   Genes: Cre04.g229700.t1.2

11. UDP-glucose 4-epimerase
   UDP-glucose ⇌ UDP-galactose  (cytosol)
   Genes: Cre09.g401022.t1.2 or Cre04.g214502.t1.1

12. inositol 3-alpha-galactosyltransferase, EC 2.4.1.123
   UDP-galactose + myo-Inositol → UDP + 1-alpha-D-Galactosyl-myo-inositol + H+  (cytosol)
   Genes: Cre10.g422450.t1.2

13. 1-alpha-D-Galactosyl-myo-inositol:sucrose, EC 2.4.1.82
   1-alpha-D-Galactosyl-myo-inositol + Sucrose → myo-Inositol + Raffinose  (cytosol)

14. galactinol---raffinose galactosyltransferase, EC 2.4.1.67
   1-alpha-D-Galactosyl-myo-inositol + Raffinose → myo-Inositol + stachyose  (chloroplast)
   Genes: Cre16.g666334.t1.1 or Cre16.g666334.t2.1 or Cre16.g666334.t3.1

15. stachyose fructohydrolase
   stachyose + H2O → manninotriose + beta-D-fructose  (chloroplast)
   Genes: Cre12.g488000.t1.2 or Cre12.g488050.t1.2 or Cre12.g507051.t1.1

16. manninotriose galactohydrolase, EC 3.2.1.22
   manninotriose + H2O → D-Galactose + Melibiose  (chloroplast)
   Genes: Cre01.g026250.t1.2 or Cre16.g666334.t1.1 or Cre16.g666334.t2.1 or Cre16.g666334.t3.1

17. melibiose galactohydrolase (glc-A)
   Melibiose + H2O → D-Galactose + alpha-D-glucose  (chloroplast)
   Genes: Cre01.g026250.t1.2 or Cre16.g666334.t1.1 or Cre16.g666334.t2.1 or Cre16.g666334.t3.1

18. melibiose galactohydrolase (glc-B), EC 3.2.1.22
   Melibiose + H2O → D-Galactose + beta-D-glucose  (chloroplast)
   Genes: Cre01.g026250.t1.2 or Cre16.g666334.t1.1 or Cre16.g666334.t2.1 or Cre16.g666334.t3.1

19. stachyose galactohydrolase, EC 3.2.1.22, 3.2.1.26
   stachyose + H2O → Raffinose + D-Galactose  (chloroplast)
   Genes: Cre01.g026250.t1.2 or Cre16.g666334.t1.1 or Cre16.g666334.t2.1 or Cre16.g666334.t3.1

20. raffinose fructohydrolase
   Raffinose + H2O → Melibiose + beta-D-fructose  (chloroplast)
   Genes: Cre12.g488000.t1.2 or Cre12.g488050.t1.2 or Cre12.g507051.t1.1

21. Raffinose galactohydrolase, EC 3.2.1, 3.2.1.22
   Raffinose + H2O → D-Galactose + Sucrose  (chloroplast)
   Genes: Cre01.g026250.t1.2 or Cre16.g666334.t1.1 or Cre16.g666334.t2.1 or Cre16.g666334.t3.1

22. sucrose glucohydrolase (glc-A), EC 3.2.1.20, 3.2.1.26, 3.2.1.48
   Sucrose + H2O → beta-D-fructose + alpha-D-glucose  (chloroplast)
   Genes: Cre03.g194700.t1.1

23. sucrose glucohydrolase (glc-B)
   Sucrose + H2O → beta-D-fructose + beta-D-glucose  (chloroplast)
   Genes: Cre03.g194700.t1.1

Subsystem: Galactose metabolism